MAG1 (Sahak212/metabolic_models): gluconeogenesis III
Organism: an organism or community that the file does not name
19 reactions and 9 genes.

1. Pyruvate:carbon-dioxide ligase (ADP-forming) (rxn00250_c0), EC 6.4.1.1
   Pyruvate + ATP + H2CO3 → H+ + ADP + Phosphate + Oxaloacetate  (cytosol)
   Genes: gnl_Prokka_MAG1_2_508560_507109 and gnl_Prokka_MAG1_2_510306_508606
   KEGG R00344; MetaNetX MNXR102391

2. 2-phospho-D-glycerate hydro-lyase (phosphoenolpyruvate-forming) (rxn00459_c0), EC 4.2.1.11
   2-Phospho-D-glycerate ⇌ H2O + Phosphoenolpyruvate  (cytosol)
   Genes: gnl_Prokka_MAG1_2_190221_191399
   KEGG R00658; MetaNetX MNXR97932

3. D-Fructose-1,6-bisphosphate 1-phosphohydrolase (rxn00549_c0), EC 3.1.3.11
   H2O + D-fructose-1,6-bisphosphate → Phosphate + D-fructose-6-phosphate  (cytosol)
   Genes: gnl_Prokka_MAG1_2_376314_375229
   KEGG R00762; MetaNetX MNXR106670

4. D-glucose-6-phosphate aldose-ketose-isomerase (rxn00558_c0), EC 5.3.1.9
   D-glucose-6-phosphate ⇌ D-fructose-6-phosphate  (cytosol)
   Genes: gnl_Prokka_MAG1_2_52762_51428
   KEGG R00771; MetaNetX MNXR106678

5. beta-D-Glucose 6-phosphate ketol-isomerase (rxn02380_c0), EC 5.3.1.9
   beta-D-Glucose 6-phosphate ⇌ D-fructose-6-phosphate  (cytosol)
   Genes: gnl_Prokka_MAG1_2_52762_51428

6. D-fructose-1,6-bisphosphate D-glyceraldehyde-3-phosphate-lyase (glycerone-phosphate-forming) (rxn00786_c0), EC 4.1.2.13, 4.1.2.7
   D-fructose-1,6-bisphosphate ⇌ Glycerone-phosphate + Glyceraldehyde3-phosphate  (cytosol)
   Genes: gnl_Prokka_MAG1_2_376314_375229
   KEGG R01068; MetaNetX MNXR99459

7. D-glyceraldehyde-3-phosphate aldose-ketose-isomerase (rxn00747_c0), EC 5.3.1.1
   Glyceraldehyde3-phosphate ⇌ Glycerone-phosphate  (cytosol)
   Genes: gnl_Prokka_MAG1_2_302238_302903
   KEGG R01015; MetaNetX MNXR104918

8. Sedoheptulose 1,7-bisphosphate D-glyceraldehyde-3-phosphate-lyase (rxn01334_c0), EC 4.1.2.13, 4.1.2.7
   Sedoheptulose 1,7-bisphosphate ⇌ Glycerone-phosphate + D-Erythrose4-phosphate  (cytosol)
   Genes: gnl_Prokka_MAG1_2_376314_375229
   KEGG R01829; MetaNetX MNXR99461

9. D-Fructose 1-phosphate D-glyceraldehyde-3-phosphate-lyase (rxn01870_c0), EC 4.1.2.13, 4.1.2.7
   D-fructose-1-phosphate ⇌ Glycerone-phosphate + D-Glyceraldehyde  (cytosol)
   Genes: gnl_Prokka_MAG1_2_376314_375229
   KEGG R02568; MetaNetX MNXR99460

10. beta-D-fructose-1,6-bisphosphate D-glyceraldehyde-3-phosphate-lyase (glycerone-phosphate-forming) (rxn15116_c0), EC 4.1.2.13, 4.1.2.7
   1,6-di-O-phosphonato-beta-D-fructofuranose ⇌ Glycerone-phosphate + Glyceraldehyde3-phosphate  (cytosol)
   Genes: gnl_Prokka_MAG1_2_376314_375229

11. D-Glyceraldehyde-3-phosphate:NAD+ oxidoreductase(phosphorylating) (rxn00781_c0), EC 1.2.1.12
   Phosphate + NAD + Glyceraldehyde3-phosphate ⇌ H+ + NADH + 1,3-Bisphospho-D-glycerate  (cytosol)
   KEGG R01061; MetaNetX MNXR100040

12. ATP:3-phospho-D-glycerate 1-phosphotransferase (rxn01100_c0), EC 2.7.2.3
   ATP + 3-Phosphoglycerate ⇌ ADP + 1,3-Bisphospho-D-glycerate  (cytosol)
   Genes: gnl_Prokka_MAG1_2_647412_646201
   KEGG R01512; MetaNetX MNXR102538

13. 2,3-bisphospho-D-glycerate 2-phosphohydrolase (rxn01104_c0), EC 5.4.2.11, 3.1.3.13
   H2O + DPG → 2 H+ + Phosphate + 3-Phosphoglycerate  (cytosol)

14. 2-Phospho-D-glycerate 2,3-phosphomutase (rxn01106_c0), EC 5.4.2.12
   2-Phospho-D-glycerate ⇌ 3-Phosphoglycerate  (cytosol)
   Genes: gnl_Prokka_MAG1_2_1485723_1484572 or gnl_Prokka_MAG1_2_1043649_1044872
   KEGG R01518; MetaNetX MNXR102547

15. alpha-D-Glucose 6-phosphate ketol-isomerase (rxn01977_c0), EC 5.3.1.9
   D-glucose-6-phosphate ⇌ beta-D-Glucose 6-phosphate  (cytosol)
   Genes: gnl_Prokka_MAG1_2_52762_51428

16. 3-Phospho-D-erythronate hydro-lyase (rxn02936_c0), EC 4.2.1.11
   3-Phospho-D-erythronate ⇌ H2O + Phosphoenol-4-deoxy-3-tetrulosonate  (cytosol)
   Genes: gnl_Prokka_MAG1_2_190221_191399
   KEGG R04206; MetaNetX MNXR108733

17. alpha-D-Glucose 6-phosphate ketol-isomerase (rxn15364_c0), EC 5.3.1.9
   6-O-phosphonato-alpha-D-glucopyranose ⇌ 6-O-phosphonato-beta-D-fructofuranose  (cytosol)
   Genes: gnl_Prokka_MAG1_2_52762_51428

18. beta-D-Fructose 1,6-bisphosphate 1-phosphohydrolase (rxn15494_c0), EC 3.1.3.11
   H2O + 1,6-di-O-phosphonato-beta-D-fructofuranose → Phosphate + 6-O-phosphonato-beta-D-fructofuranose  (cytosol)
   Genes: gnl_Prokka_MAG1_2_376314_375229

19. Fructose-bisphosphatase (rxn33589_c0), EC 3.1.3.11
   H2O + 1,6-di-O-phosphonato-beta-D-fructofuranose → Phosphate + D-fructose-6-phosphate  (cytosol)
   Genes: gnl_Prokka_MAG1_2_376314_375229

Genes: gnl_Prokka_MAG1_2_508560_507109, gnl_Prokka_MAG1_2_510306_508606, gnl_Prokka_MAG1_2_190221_191399, gnl_Prokka_MAG1_2_376314_375229, gnl_Prokka_MAG1_2_52762_51428, gnl_Prokka_MAG1_2_302238_302903, gnl_Prokka_MAG1_2_647412_646201, gnl_Prokka_MAG1_2_1485723_1484572, gnl_Prokka_MAG1_2_1043649_1044872